Pathway: Microbial metabolism in diverse environments - Geobacillus sp. GHH01 (part 2 of 2)
KEGG pathway ggh01120
Organism: Geobacillus sp. GHH01 (Prokaryotes > Bacteria > Bacilli > Geobacillus)
Genes are placed on KEGG's reference pathway by orthology. The organism may not use every step.

Further reactions
  (2R)-3-Sulfolactate <=> 3-Sulfopyruvate. (2R)-3-Sulfolactate + NAD+ <=> 3-Sulfopyruvate + NADH + H+ (R07136, EC 1.1.1.37). Catalysed by malate dehydrogenase: mdh.
  L-Aspartate <=> 4-Phospho-L-aspartate. ATP + L-Aspartate <=> ADP + 4-Phospho-L-aspartate (R00480, EC 2.7.2.4). Catalysed by aspartate kinase: dapG (GHH_c12010), yclM (GHH_c32750).
  4-Phospho-L-aspartate <=> L-Aspartate 4-semialdehyde. L-Aspartate 4-semialdehyde + Orthophosphate + NADP+ <=> 4-Phospho-L-aspartate + NADPH + H+ (R02291, EC 1.2.1.11). Catalysed by aspartate-semialdehyde dehydrogenase: asd (GHH_c12000).
  Cyclohexane-1-carboxylate <=> Cyclohexane-1-carbonyl-CoA. Cyclohexane-1-carboxylate + CoA + ATP <=> Cyclohexane-1-carbonyl-CoA + AMP + Diphosphate (R05620, EC 6.2.1.-). Catalysed by cyclohexanecarboxylate-CoA ligase: dhbE (GHH_c14730).
  L-Ribulose 5-phosphate <=> D-Xylulose 5-phosphate (R05850, EC 5.1.3.4). Catalysed by L-ribulose-5-phosphate 4-epimerase: araD (GHH_c19610).
  D-Galacturonate <=> D-Tagaturonate (R01983, EC 5.3.1.12). Catalysed by glucuronate isomerase: uxaC (GHH_c19310).
  3-Oxopropanoate <=> Acetyl-CoA. 3-Oxopropanoate + CoA + NAD+ <=> Acetyl-CoA + CO2 + NADH + H+ (R00705, EC 1.2.1.18, 1.2.1.27). Catalysed by malonate-semialdehyde dehydrogenase (acetylating) / methylmalonate-semialdehyde dehydrogenase: iolA1 (GHH_c13380), iolA2 (GHH_c20220).
  3-Oxopropanoate <=> Acetyl-CoA. 3-Oxopropanoate + CoA + NADP+ <=> Acetyl-CoA + CO2 + NADPH + H+ (R00706, EC 1.2.1.18). Catalysed by malonate-semialdehyde dehydrogenase (acetylating) / methylmalonate-semialdehyde dehydrogenase: iolA1, iolA2.
  Oxaloacetate <=> Phosphoenolpyruvate. ATP + Oxaloacetate <=> ADP + Phosphoenolpyruvate + CO2 (R00341, EC 4.1.1.49). Catalysed by phosphoenolpyruvate carboxykinase (ATP): pckA (GHH_c29260).
  Nitrate <=> Nitrite. Nitrate + Hydroquinone <=> Nitrite + Quinone + H2O (R09497, EC 1.7.5.1). Catalysed by nitrate reductase / nitrite oxidoreductase, alpha subunit: narG; nitrate reductase / nitrite oxidoreductase, beta subunit: narH; nitrate reductase gamma subunit: narI.
  Nitric oxide <=> Nitrous oxide. 2 Nitric oxide + 2 Ferrocytochrome c + 2 H+ <=> Nitrous oxide + 2 Ferricytochrome c + H2O (R00294, EC 1.7.2.5). Catalysed by nitric oxide reductase subunit B: norB (GHH_c07080).
  Acetaldehyde <=> Acetate. Acetaldehyde + NAD+ + H2O <=> Acetate + NADH + H+ (R00710, EC 1.2.1.3). Catalysed by aldehyde dehydrogenase (NAD+): aldY (GHH_c14930), gbsA2 (GHH_c20800).
  Acetaldehyde <=> Acetate. Acetaldehyde + NADP+ + H2O <=> Acetate + NADPH + H+ (R00711, EC 1.2.1.-). Catalysed by aldehyde dehydrogenase: acoD (GHH_c32780).
  Glycolate <=> Glyoxylate. Glycolate + Oxygen <=> Glyoxylate + Hydrogen peroxide (R00475, EC 1.1.3.15). Catalysed by glycolate dehydrogenase FAD-linked subunit: glcD1 (GHH_c04150), glcD2 (GHH_c15500); glycolate dehydrogenase FAD-binding subunit: GHH_c15480; glycolate dehydrogenase iron-sulfur subunit: glcF1 (GHH_c04160), glcF2 (GHH_c15490).
  Glycolate <=> Glyoxylate. Glycolate + Acceptor <=> Glyoxylate + Reduced acceptor (R00476, EC 1.1.99.14). Catalysed by glycolate dehydrogenase FAD-linked subunit: glcD1, glcD2; glycolate dehydrogenase FAD-binding subunit: GHH_c15480; glycolate dehydrogenase iron-sulfur subunit: glcF1, glcF2.
  Glycolate <=> Glyoxylate. Glycolate + NAD+ <=> Glyoxylate + NADH + H+ (R00717, EC 1.1.1.26). Catalysed by glyoxylate reductase: GHH_c30430.
  (S)-Malate <=> Glyoxylate. (S)-Malate + CoA <=> Acetyl-CoA + H2O + Glyoxylate (R00472, EC 2.3.3.9). Catalysed by malate synthase: glcB (GHH_c15510).
  Pyruvate <=> Phosphoenolpyruvate. ATP + Pyruvate <=> ADP + Phosphoenolpyruvate (R00200, EC 2.7.1.40). Catalysed by pyruvate kinase: pyk (GHH_c28200), GHH_c30930.
  Pyruvate <=> Acetyl-CoA. Pyruvate + CoA + NAD+ <=> Acetyl-CoA + CO2 + NADH + H+ (R00209, EC 1.2.1.104). Catalysed by pyruvate dehydrogenase E1 component subunit alpha: pdhA1 (GHH_c09970), pdhA3 (GHH_c33070); pyruvate dehydrogenase E1 component subunit beta: pdhB1 (GHH_c09980), pdhB3 (GHH_c33060); dihydrolipoyl dehydrogenase: pdhD (GHH_c10000), lpdV (GHH_c24520); pyruvate dehydrogenase E2 component (dihydrolipoyllysine-residue acetyltransferase): pdhC1 (GHH_c09990), pdhC2 (GHH_c33080).
  (S)-3-Hydroxybutanoyl-CoA <=> Acetoacetyl-CoA. (S)-3-Hydroxybutanoyl-CoA + NADP+ <=> Acetoacetyl-CoA + NADPH + H+ (R01976, EC 1.1.1.157). Catalysed by 3-hydroxybutyryl-CoA dehydrogenase: GHH_c03770, hbd1, hbd2, mmgB1, mmgB2.
  Adipyl-CoA <=> 5-Carboxy-2-pentenoyl-CoA. Adipyl-CoA + FAD <=> 5-Carboxy-2-pentenoyl-CoA + FADH2 (R06943, EC 1.3.99.-). Catalysed by acyl-CoA dehydrogenase: mmgC1 (GHH_c02250).
  L-Glutamate <=> L-Glutamine. 2 L-Glutamate + NADP+ <=> L-Glutamine + 2-Oxoglutarate + NADPH + H+ (R00114, EC 1.4.1.13). Catalysed by glutamate synthase (NADPH) large chain: gltA; glutamate synthase (NADPH) small chain: gltB.
  L-Glutamate <=> 2-Oxoglutarate. L-Glutamate + NAD+ + H2O <=> 2-Oxoglutarate + Ammonia + NADH + H+ (R00243, EC 1.4.1.2). Catalysed by glutamate dehydrogenase: rocG (GHH_c02170), gudB (GHH_c23240).
  2-Oxoglutarate <=> Succinyl-CoA. 2-Oxoglutarate + CoA + NAD+ <=> Succinyl-CoA + CO2 + NADH + H+ (R08549, EC 1.2.1.105). Catalysed by 2-oxoglutarate dehydrogenase E1 component: odhA (GHH_c09640); dihydrolipoyl dehydrogenase: pdhD, lpdV; 2-oxoglutarate dehydrogenase E2 component (dihydrolipoamide succinyltransferase): odhB (GHH_c09650).
  4-Aminobutanoate <=> Succinate semialdehyde. 4-Aminobutanoate + 2-Oxoglutarate <=> Succinate semialdehyde + L-Glutamate (R01648, EC 2.6.1.19). Catalysed by 4-aminobutyrate aminotransferase: GHH_c19770; 4-aminobutyrate aminotransferase / (S)-3-amino-2-methylpropionate transaminase / 5-aminovalerate transaminase: gabT.
  L-Glutamyl-tRNA(Glu) <=> (S)-4-Amino-5-oxopentanoate. L-Glutamyl-tRNA(Glu) + NADPH + H+ <=> (S)-4-Amino-5-oxopentanoate + tRNA(Glu) + NADP+ (R04109, EC 1.2.1.70). Catalysed by glutamyl-tRNA reductase: hemA (GHH_c27250).
  (S)-4-Amino-5-oxopentanoate <=> 5-Aminolevulinate. 5-Aminolevulinate <=> (S)-4-Amino-5-oxopentanoate (R02272, EC 5.4.3.8). Catalysed by glutamate-1-semialdehyde 2,1-aminomutase: gsaB (GHH_c04940), hemL (GHH_c27200).
  5-Aminolevulinate <=> Porphobilinogen. 2 5-Aminolevulinate <=> Porphobilinogen + 2 H2O (R00036, EC 4.2.1.24). Catalysed by porphobilinogen synthase: hemB (GHH_c27210).
  Porphobilinogen <=> Hydroxymethylbilane. 4 Porphobilinogen + H2O <=> Hydroxymethylbilane + 4 Ammonia (R00084, EC 2.5.1.61). Catalysed by hydroxymethylbilane synthase: hemC (GHH_c27230).
  Hydroxymethylbilane <=> Uroporphyrinogen III. Hydroxymethylbilane <=> Uroporphyrinogen III + H2O (R03165, EC 4.2.1.75). Catalysed by uroporphyrinogen-III synthase: yjjA (GHH_c18730), hemD (GHH_c27220).
  Uroporphyrinogen III <=> Precorrin 2. 2 S-Adenosyl-L-methionine + Uroporphyrinogen III <=> 2 S-Adenosyl-L-homocysteine + Precorrin 2 (R03194, EC 2.1.1.107). Catalysed by uroporphyrin-III C-methyltransferase: cysG (GHH_c04290), cobA (GHH_c18360).
  Isocitrate <=> Glyoxylate. Isocitrate <=> Succinate + Glyoxylate (R00479, EC 4.1.3.1). Catalysed by isocitrate/methylisocitrate lyase: aceA.
  3-Phospho-D-glycerate <=> 3-Phosphonooxypyruvate. 3-Phospho-D-glycerate + NAD+ <=> 3-Phosphonooxypyruvate + NADH + H+ (R01513, EC 1.1.1.95). Catalysed by D-3-phosphoglycerate dehydrogenase / 2-oxoglutarate reductase: serA (GHH_c23380).
  Glycerone phosphate <=> Methylglyoxal. Glycerone phosphate <=> Methylglyoxal + Orthophosphate (R01016, EC 4.2.3.3). Catalysed by methylglyoxal synthase: mgsA (GHH_c22730).
  D-Ribose 5-phosphate <=> 5-Phospho-alpha-D-ribose 1-diphosphate. ATP + D-Ribose 5-phosphate <=> AMP + 5-Phospho-alpha-D-ribose 1-diphosphate (R01049, EC 2.7.6.1). Catalysed by ribose-phosphate pyrophosphokinase: prs (GHH_c00530).
  Glutaryl-CoA <=> Glutaconyl-1-CoA. Glutaryl-CoA + Acceptor <=> Glutaconyl-1-CoA + Reduced acceptor (R05579, EC 1.3.99.32). Catalysed by glutaryl-CoA dehydrogenase (non-decarboxylating): GHH_c04660.
  D-Lysine <=> 6-Amino-2-oxohexanoate. D-Lysine + 2-Oxo acid <=> 6-Amino-2-oxohexanoate + D-Amino acid (R02851, EC 2.6.1.21). Catalysed by D-alanine transaminase: dat (GHH_c06250).
  L-Serine <=> O-Acetyl-L-serine. L-Serine + Acetyl-CoA <=> O-Acetyl-L-serine + CoA (R00586, EC 2.3.1.30). Catalysed by serine O-acetyltransferase: cysE (GHH_c01080).
  Hydrogen sulfide + O-Acetyl-L-serine <=> Acetate + L-Cysteine. O-Acetyl-L-serine + Hydrogen sulfide <=> L-Cysteine + Acetate (R00897, EC 2.5.1.47). Catalysed by cysteine synthase: cysK (GHH_c00760), ytkP (GHH_c15420).
  L-Serine <=> 5,10-Methylenetetrahydromethanopterin. L-Serine + 5,6,7,8-Tetrahydromethanopterin <=> 5,10-Methylenetetrahydromethanopterin + Glycine + H2O (R09099, EC 2.1.2.1). Catalysed by glycine hydroxymethyltransferase: glyA.
  2-Phospho-D-glycerate <=> 3-Phospho-D-glycerate (R01518, EC 5.4.2.12). Catalysed by 2,3-bisphosphoglycerate-independent phosphoglycerate mutase: pgm (GHH_c31260).
  alpha-D-Glucose 6-phosphate <=> beta-D-Fructose 6-phosphate (R02740, EC 5.3.1.9). Catalysed by glucose-6-phosphate isomerase: pgi1, pgi2.
  2,5-Dihydroxybenzoate <=> Maleylpyruvate. 2,5-Dihydroxybenzoate + Oxygen <=> Maleylpyruvate (R02656, EC 1.13.11.4). Catalysed by gentisate 1,2-dioxygenase: GHH_c14720, GHH_c15010.
  Formate <=> CO2. Formate + NAD+ <=> H+ + CO2 + NADH (R00519, EC 1.17.1.9). Catalysed by formate dehydrogenase major subunit: yrhE (GHH_c04810).
  S-(Hydroxymethyl)glutathione <=> S-Formylglutathione. S-(Hydroxymethyl)glutathione + NAD+ <=> S-Formylglutathione + NADH + H+ (R06983, EC 1.1.1.284). Catalysed by S-(hydroxymethyl)glutathione dehydrogenase / alcohol dehydrogenase: GHH_c28510.
  D-Gluconic acid <=> 6-Phospho-D-gluconate. ATP + D-Gluconic acid <=> ADP + 6-Phospho-D-gluconate (R01737, EC 2.7.1.12). Catalysed by gluconokinase: gntK (GHH_c20040).
  2-Dehydro-3-deoxy-D-gluconate <=> (4S)-4,6-Dihydroxy-2,5-dioxohexanoate. 2-Dehydro-3-deoxy-D-gluconate + NAD+ <=> (4S)-4,6-Dihydroxy-2,5-dioxohexanoate + NADH + H+ (R01542, EC 1.1.1.127). Catalysed by 2-dehydro-3-deoxy-D-gluconate 5-dehydrogenase: fabG4 (GHH_c13870).
  L-Aspartate 4-semialdehyde <=> (2S,4S)-4-Hydroxy-2,3,4,5-tetrahydrodipicolinate. L-Aspartate 4-semialdehyde + Pyruvate <=> (2S,4S)-4-Hydroxy-2,3,4,5-tetrahydrodipicolinate + H2O (R10147, EC 4.3.3.7). Catalysed by 4-hydroxy-tetrahydrodipicolinate synthase: dapA (GHH_c12020), hpaI (GHH_c31060).
  3-Hydroxypimeloyl-CoA <=> 3-Oxopimeloyl-CoA. 3-Hydroxypimeloyl-CoA + NAD+ <=> 3-Oxopimeloyl-CoA + NADH + H+ (R05305, EC 1.1.1.35). Catalysed by 3-hydroxyacyl-CoA dehydrogenase: fadN.
  3-Oxopimeloyl-CoA <=> Glutaryl-CoA. 3-Oxopimeloyl-CoA + CoA <=> Glutaryl-CoA + Acetyl-CoA (R05586, EC 2.3.1.16). Catalysed by acetyl-CoA acyltransferase: fadA1, fadA2, fadA.
  Xanthine <=> Urate. Xanthine + NAD+ + H2O <=> Urate + NADH + H+ (R02103, EC 1.17.1.4). Catalysed by xanthine dehydrogenase molybdenum-binding subunit: pucD2 (GHH_c21850); xanthine dehydrogenase FAD-binding subunit: pucC2 (GHH_c21860); xanthine dehydrogenase iron-sulfur-binding subunit: pucE2 (GHH_c21840).
  Urate <=> 5-Hydroxyisourate. Urate + Oxygen + H2O <=> 5-Hydroxyisourate + Hydrogen peroxide (R02106, EC 1.7.3.3). Catalysed by urate oxidase / 2-oxo-4-hydroxy-4-carboxy-5-ureidoimidazoline decarboxylase: pucL (GHH_c21820).
  5-Hydroxyisourate <=> 5-Hydroxy-2-oxo-4-ureido-2,5-dihydro-1H-imidazole-5-carboxylate. 5-Hydroxyisourate + H2O <=> 5-Hydroxy-2-oxo-4-ureido-2,5-dihydro-1H-imidazole-5-carboxylate (R06601, EC 3.5.2.17). Catalysed by 5-hydroxyisourate hydrolase: pucM (GHH_c21830).
  5-Hydroxy-2-oxo-4-ureido-2,5-dihydro-1H-imidazole-5-carboxylate <=> (S)-Allantoin. 5-Hydroxy-2-oxo-4-ureido-2,5-dihydro-1H-imidazole-5-carboxylate <=> (S)-Allantoin + CO2 (R06604, EC 4.1.1.97). Catalysed by urate oxidase / 2-oxo-4-hydroxy-4-carboxy-5-ureidoimidazoline decarboxylase: pucL.
  (S)-Allantoin <=> Allantoate. (S)-Allantoin + H2O <=> Allantoate (R02425, EC 3.5.2.5). Catalysed by allantoinase: pucH (GHH_c21760).
  Urea <=> HCO3- + Ammonia. Urea + 2 H2O <=> HCO3- + 2 Ammonia (R13420, EC 3.5.1.5). Catalysed by urease subunit alpha: ureC (GHH_c19940); urease subunit beta: ureB (GHH_c19950); urease subunit gamma: ureA (GHH_c19960).
  Ammonia <=> L-Glutamine. ATP + L-Glutamate + Ammonia <=> ADP + Orthophosphate + L-Glutamine (R00253, EC 6.3.1.2). Catalysed by glutamine synthetase: glnA1 (GHH_c12510), glnA2 (GHH_c16540).
  1,3,7-Trimethyluric acid <=> 3,6,8-Trimethylallantoin. 1,3,7-Trimethyluric acid + Oxygen + 2 H2O <=> 3,6,8-Trimethylallantoin + CO2 + Hydrogen peroxide (R07981, EC 1.7.3.3). Catalysed by urate oxidase / 2-oxo-4-hydroxy-4-carboxy-5-ureidoimidazoline decarboxylase: pucL.
  3'-Phosphoadenylyl sulfate <=> Adenylyl sulfate. 3'-Phosphoadenylyl sulfate + H2O <=> Adenylyl sulfate + Orthophosphate (R00508, EC 3.1.3.7). Catalysed by bifunctional oligoribonuclease and PAP phosphatase NrnA: nrnA (GHH_c28280).
  O-Succinyl-L-homoserine + Hydrogen sulfide <=> L-Homocysteine + Succinate (R01288, EC 2.5.1.48). Catalysed by cystathionine gamma-synthase: metI (GHH_c08090).
  Thiosulfate <=> Sulfite. Thiosulfate + Cyanide ion <=> Sulfite + Thiocyanate (R01931, EC 2.8.1.1). Catalysed by thiosulfate/3-mercaptopyruvate sulfurtransferase: GHH_c15720.
  D-Glucose 1-phosphate <=> UDP-glucose. UTP + D-Glucose 1-phosphate <=> Diphosphate + UDP-glucose (R00289, EC 2.7.7.9). Catalysed by UTP--glucose-1-phosphate uridylyltransferase: gtaB1 (GHH_c33370), gtaB2 (GHH_c34100).
  UDP-glucose <=> UDP-glucuronate. UDP-glucose + H2O + 2 NAD+ <=> UDP-glucuronate + 2 NADH + 2 H+ (R00286, EC 1.1.1.22). Catalysed by UDPglucose 6-dehydrogenase: ytcA (GHH_c07840), tuaD (GHH_c33260).
  Ethanol <=> Acetaldehyde. Ethanol + NADP+ <=> Acetaldehyde + NADPH + H+ (R00746, EC 1.1.1.2). Catalysed by alcohol dehydrogenase (NADP+): adhA (GHH_c02040).
  Ethanol <=> Acetaldehyde. Ethanol + NAD+ <=> Acetaldehyde + NADH + H+ (R00754, EC 1.1.1.1). Catalysed by S-(hydroxymethyl)glutathione dehydrogenase / alcohol dehydrogenase: GHH_c28510.
  D-Fructose 1-phosphate <=> Glycerone phosphate. D-Fructose 1-phosphate <=> Glycerone phosphate + D-Glyceraldehyde (R02568, EC 4.1.2.13). Catalysed by fructose-bisphosphate aldolase, class II: fba.
  alpha-D-Glucose <=> beta-D-Glucose (R01602, EC 5.1.3.3). Catalysed by aldose 1-epimerase: mro1 (GHH_c19430), mro2 (GHH_c19520).
  beta-D-Glucose <=> beta-D-Glucose 6-phosphate. ATP + beta-D-Glucose <=> ADP + beta-D-Glucose 6-phosphate (R01600, EC 2.7.1.2). Catalysed by glucokinase: glcK (GHH_c25190).
  alpha-D-Glucose <=> alpha-D-Glucose 6-phosphate. ATP + alpha-D-Glucose <=> ADP + alpha-D-Glucose 6-phosphate (R01786, EC 2.7.1.2). Catalysed by glucokinase: glcK.
  D-Glucose 1-phosphate <=> alpha-D-Glucose 6-phosphate (R00959, EC 5.4.2.2). Catalysed by phosphoglucomutase: pgcA1 (GHH_c05500), pgcA3 (GHH_c33960); phosphomannomutase / phosphoglucomutase: glmM2 (GHH_c03840).
  Butanal <=> Butanoyl-CoA. Butanal + CoA + NAD+ <=> Butanoyl-CoA + NADH + H+ (R01172, EC 1.2.1.10). Catalysed by acetaldehyde dehydrogenase: pheF.
  Butanoyl-CoA <=> Crotonoyl-CoA. Butanoyl-CoA + FAD <=> FADH2 + Crotonoyl-CoA (R01175, EC 1.3.8.1). Catalysed by butyryl-CoA dehydrogenase: acdA (GHH_c34890).
  Benzoyl phosphate <=> Benzoate. Benzoyl phosphate + H2O <=> Benzoate + Orthophosphate (R01421, EC 3.6.1.7). Catalysed by acylphosphatase: GHH_c04270.
  D-Glucuronate <=> D-Fructuronate (R01482, EC 5.3.1.12). Catalysed by glucuronate isomerase: uxaC.
  L-Homoserine <=> O-Phospho-L-homoserine. ATP + L-Homoserine <=> ADP + O-Phospho-L-homoserine (R01771, EC 2.7.1.39). Catalysed by homoserine kinase: thrB (GHH_c30400).
  O-Phospho-L-homoserine <=> L-Threonine. O-Phospho-L-homoserine + H2O <=> L-Threonine + Orthophosphate (R01466, EC 4.2.3.1). Catalysed by threonine synthase: thrC1 (GHH_c18050), thrC2 (GHH_c30410).
  L-Homoserine <=> L-Aspartate 4-semialdehyde. L-Homoserine + NAD+ <=> L-Aspartate 4-semialdehyde + NADH + H+ (R01773, EC 1.1.1.3). Catalysed by homoserine dehydrogenase: hom (GHH_c30420).
  L-Homoserine <=> L-Aspartate 4-semialdehyde. L-Homoserine + NADP+ <=> L-Aspartate 4-semialdehyde + NADPH + H+ (R01775, EC 1.1.1.3). Catalysed by homoserine dehydrogenase: hom.
  L-Homoserine <=> O-Succinyl-L-homoserine. Succinyl-CoA + L-Homoserine <=> CoA + O-Succinyl-L-homoserine (R01777, EC 2.3.1.46). Catalysed by homoserine O-succinyltransferase/O-acetyltransferase: metA (GHH_c18320).
  (S)-Lactate <=> Pyruvate. (S)-Lactate + NAD+ <=> Pyruvate + NADH + H+ (R00703, EC 1.1.1.27). Catalysed by L-lactate dehydrogenase: ldh (GHH_c04980).
  4-Hydroxyphenylacetate <=> 3,4-Dihydroxyphenylacetate. 4-Hydroxyphenylacetate + Oxygen + NADH + H+ <=> 3,4-Dihydroxyphenylacetate + NAD+ + H2O (R02698, EC 1.14.14.9). Catalysed by 4-hydroxyphenylacetate 3-monooxygenase: yoaI (GHH_c22230), hpaB (GHH_c31080).
  N-Succinyl-LL-2,6-diaminoheptanedioate <=> LL-2,6-Diaminoheptanedioate. N-Succinyl-LL-2,6-diaminoheptanedioate + H2O <=> Succinate + LL-2,6-Diaminoheptanedioate (R02734, EC 3.5.1.18). Catalysed by succinyl-diaminopimelate desuccinylase: yodQ (GHH_c21780), ytjP (GHH_c29060).
  LL-2,6-Diaminoheptanedioate <=> meso-2,6-Diaminoheptanedioate (R02735, EC 5.1.1.7). Catalysed by diaminopimelate epimerase: dapF (GHH_c30350).
  meso-2,6-Diaminoheptanedioate <=> L-Lysine. meso-2,6-Diaminoheptanedioate <=> L-Lysine + CO2 (R00451, EC 4.1.1.20). Catalysed by diaminopimelate decarboxylase: lysA (GHH_c23870).
  D-Fructose <=> D-Fructose 1-phosphate. Protein N(pi)-phospho-L-histidine + D-Fructose <=> Protein histidine + D-Fructose 1-phosphate (R03232, EC 2.7.1.202). Catalysed by fructose PTS system EIIBC or EIIC component: fruA (GHH_c18820).
  D-Allose 6-phosphate <=> D-Allulose 6-phosphate (R09030, EC 5.3.1.6). Catalysed by ribose 5-phosphate isomerase B: ywlF.
  3-Hydroxy-3-(4-methylpent-3-en-1-yl)glutaryl-CoA <=> 7-Methyl-3-oxo-6-octenoyl-CoA. 3-Hydroxy-3-(4-methylpent-3-en-1-yl)glutaryl-CoA <=> 7-Methyl-3-oxo-6-octenoyl-CoA + Acetate (R08090, EC 4.1.3.4). Catalysed by hydroxymethylglutaryl-CoA lyase: yngG1 (GHH_c06860), yngG2 (GHH_c16180).
  7-Methyl-3-oxo-6-octenoyl-CoA <=> 5-Methylhex-4-enoyl-CoA + Acetyl-CoA. 7-Methyl-3-oxo-6-octenoyl-CoA + CoA <=> 5-Methylhex-4-enoyl-CoA + Acetyl-CoA (R08091, EC 2.3.1.16). Catalysed by acetyl-CoA acyltransferase: fadA1, fadA2, fadA.
  (2E)-5-Methylhexa-2,4-dienoyl-CoA <=> 3-Hydroxy-5-methylhex-4-enoyl-CoA. (2E)-5-Methylhexa-2,4-dienoyl-CoA + H2O <=> 3-Hydroxy-5-methylhex-4-enoyl-CoA (R08093, EC 4.2.1.17). Catalysed by enoyl-CoA hydratase: GHH_c20820.
  5-Methyl-3-oxo-4-hexenoyl-CoA <=> 3-Methylcrotonyl-CoA. 5-Methyl-3-oxo-4-hexenoyl-CoA + CoA <=> 3-Methylcrotonyl-CoA + Acetyl-CoA (R08095, EC 2.3.1.16). Catalysed by acetyl-CoA acyltransferase: fadA1, fadA2, fadA.
  O-Phospho-L-serine <=> 3-Phosphonooxypyruvate. O-Phospho-L-serine + 2-Oxoglutarate <=> 3-Phosphonooxypyruvate + L-Glutamate (R04173, EC 2.6.1.52). Catalysed by phosphoserine aminotransferase: serC (GHH_c06010).
  2,3,4,5-Tetrahydrodipicolinate <=> (2S,4S)-4-Hydroxy-2,3,4,5-tetrahydrodipicolinate. 2,3,4,5-Tetrahydrodipicolinate + NAD+ + H2O <=> (2S,4S)-4-Hydroxy-2,3,4,5-tetrahydrodipicolinate + NADH + H+ (R04198, EC 1.17.1.8). Catalysed by 4-hydroxy-tetrahydrodipicolinate reductase: dapB (GHH_c22740).
  2,3,4,5-Tetrahydrodipicolinate <=> (2S,4S)-4-Hydroxy-2,3,4,5-tetrahydrodipicolinate. 2,3,4,5-Tetrahydrodipicolinate + NADP+ + H2O <=> (2S,4S)-4-Hydroxy-2,3,4,5-tetrahydrodipicolinate + NADPH + H+ (R04199, EC 1.17.1.8). Catalysed by 4-hydroxy-tetrahydrodipicolinate reductase: dapB.
  N-Succinyl-LL-2,6-diaminoheptanedioate <=> N-Succinyl-2-L-amino-6-oxoheptanedioate. N-Succinyl-LL-2,6-diaminoheptanedioate + 2-Oxoglutarate <=> N-Succinyl-2-L-amino-6-oxoheptanedioate + L-Glutamate (R04475, EC 2.6.1.17). Catalysed by acetylornithine/N-succinyldiaminopimelate aminotransferase: argD (GHH_c07390).
  Chloroacetaldehyde <=> Chloroacetic acid. Chloroacetaldehyde + NAD+ + H2O <=> Chloroacetic acid + NADH + H+ (R05286, EC 1.2.1.3). Catalysed by aldehyde dehydrogenase (NAD+): aldY, gbsA2.
  trans-3-Chloro-2-propene-1-ol <=> trans-3-Chloroallyl aldehyde. trans-3-Chloro-2-propene-1-ol + NAD+ <=> trans-3-Chloroallyl aldehyde + NADH + H+ (R05233, EC 1.1.1.1). Catalysed by S-(hydroxymethyl)glutathione dehydrogenase / alcohol dehydrogenase: GHH_c28510.
  trans-3-Chloroallyl aldehyde <=> trans-3-Chloroacrylic acid. trans-3-Chloroallyl aldehyde + H2O <=> trans-3-Chloroacrylic acid + 2 H+ (R05237, EC 1.2.1.3). Catalysed by aldehyde dehydrogenase (NAD+): aldY, gbsA2.
  cis-3-Chloro-2-propene-1-ol <=> cis-3-Chloroallyl aldehyde. cis-3-Chloro-2-propene-1-ol + NAD+ <=> cis-3-Chloroallyl aldehyde + NADH + H+ (R05234, EC 1.1.1.1). Catalysed by S-(hydroxymethyl)glutathione dehydrogenase / alcohol dehydrogenase: GHH_c28510.
  cis-3-Chloroallyl aldehyde <=> cis-3-Chloroacrylic acid. cis-3-Chloroallyl aldehyde + H2O <=> cis-3-Chloroacrylic acid + 2 H+ (R05238, EC 1.2.1.3). Catalysed by aldehyde dehydrogenase (NAD+): aldY, gbsA2.
  Benzoylacetyl-CoA <=> Benzoyl-CoA. Benzoylacetyl-CoA + CoA <=> Benzoyl-CoA + Acetyl-CoA (R05506, EC 2.3.1.16). Catalysed by acetyl-CoA acyltransferase: fadA1, fadA2, fadA.
  3-(3-Hydroxyphenyl)propanoic acid <=> 3-(2,3-Dihydroxyphenyl)propanoate. 3-(3-Hydroxyphenyl)propanoic acid + Oxygen + NADH + H+ <=> 3-(2,3-Dihydroxyphenyl)propanoate + H2O + NAD+ (R06786, EC 1.14.13.127). Catalysed by 3-(3-hydroxy-phenyl)propionate hydroxylase: GHH_c14760, GHH_c14970.
  D-Mannonate <=> 2-Dehydro-3-deoxy-D-gluconate. D-Mannonate <=> 2-Dehydro-3-deoxy-D-gluconate + H2O (R05606, EC 4.2.1.8). Catalysed by mannonate dehydratase: GHH_c13960, uxuA (GHH_c19300).
  1-Hydroxymethylnaphthalene <=> 1-Naphthaldehyde. 1-Hydroxymethylnaphthalene + NAD+ <=> 1-Naphthaldehyde + NADH + H+ (R06917, EC 1.1.1.1). Catalysed by S-(hydroxymethyl)glutathione dehydrogenase / alcohol dehydrogenase: GHH_c28510.
  (2-Naphthyl)methanol <=> 2-Naphthaldehyde. (2-Naphthyl)methanol + NAD+ <=> 2-Naphthaldehyde + NADH + H+ (R06927, EC 1.1.1.1). Catalysed by S-(hydroxymethyl)glutathione dehydrogenase / alcohol dehydrogenase: GHH_c28510.
  scyllo-Inositol <=> 2,4,6/3,5-Pentahydroxycyclohexanone. scyllo-Inositol + NADP+ <=> 2,4,6/3,5-Pentahydroxycyclohexanone + NADPH + H+ (R09954, EC 1.1.1.-). Catalysed by scyllo-inositol 2-dehydrogenase (NADP+): yulF (GHH_c33100).
  Methanesulfonic acid <=> Sulfite. Methanesulfonic acid + Reduced FMN + Oxygen <=> FMN + Sulfite + H2O + Formaldehyde (R10206, EC 1.14.14.34, 1.14.14.5). Catalysed by FMN reductase: ssuE1 (GHH_c27620), ssuE2 (GHH_c32840); alkanesulfonate monooxygenase: ssuD1 (GHH_c27610), ssuD2 (GHH_c32870).
  2-Furoate <=> 2-Furoyl-CoA. ATP + 2-Furoate + CoA <=> AMP + Diphosphate + 2-Furoyl-CoA (R02986, EC 6.2.1.31). Catalysed by 2-furoate---CoA ligase: menE1 (GHH_c13600).
  2-Furoyl-CoA <=> S-(5-Hydroxy-2-furoyl)-CoA. 2-Furoyl-CoA + Acceptor + H2O <=> S-(5-Hydroxy-2-furoyl)-CoA + Reduced acceptor (R02987, EC 1.3.99.8). Catalysed by 2-furoyl-CoA dehydrogenase large subunit: cutL (GHH_c13560); 2-furoyl-CoA dehydrogenase FAD binding subunit: GHH_c13580.
  2-Oxoglutaryl-CoA <=> 2-Oxoglutarate. 2-Oxoglutaryl-CoA + H2O <=> 2-Oxoglutarate + CoA (R10210). Catalysed by 2-oxoglutaroyl-CoA hydrolase: GHH_c13610.
  3,24-Dioxocholest-4-en-26-oyl-CoA <=> 3-Oxochol-4-en-24-oyl-CoA. 3,24-Dioxocholest-4-en-26-oyl-CoA + CoA <=> 3-Oxochol-4-en-24-oyl-CoA + Propanoyl-CoA (R13467, EC 2.3.1.16). Catalysed by acetyl-CoA acyltransferase: fadA1, fadA2, fadA.
  3,22-Dioxochol-4-en-24-oyl-CoA <=> 3-Oxopregnene-20-carboxyl-CoA. 3,22-Dioxochol-4-en-24-oyl-CoA + CoA <=> 3-Oxopregnene-20-carboxyl-CoA + Acetyl-CoA (R13471, EC 2.3.1.16). Catalysed by acetyl-CoA acyltransferase: fadA1, fadA2, fadA.
  3-[(3aS,4S,5R,7aS)-5-Hydroxy-7a-methyl-1-oxooctahydro-1H-inden-4-yl]-3-oxopropanoyl-CoA <=> (3aS,4S,5R,7aS)-5-Hydroxy-7a-methyl-1-oxooctahydro-1H-indene-4-carboxyl-CoA + Acetyl-CoA. 3-[(3aS,4S,5R,7aS)-5-Hydroxy-7a-methyl-1-oxooctahydro-1H-inden-4-yl]-3-oxopropanoyl-CoA + CoA <=> (3aS,4S,5R,7aS)-5-Hydroxy-7a-methyl-1-oxooctahydro-1H-indene-4-carboxyl-CoA + Acetyl-CoA (R13479, EC 2.3.1.16). Catalysed by acetyl-CoA acyltransferase: fadA1, fadA2, fadA.
  9-Carboxy-6-methyl-3,7-dioxononanoyl-CoA <=> 7-Carboxy-4-methyl-5-oxoheptanoyl-CoA. 9-Carboxy-6-methyl-3,7-dioxononanoyl-CoA + CoA <=> 7-Carboxy-4-methyl-5-oxoheptanoyl-CoA + Acetyl-CoA (R13483, EC 2.3.1.16). Catalysed by acetyl-CoA acyltransferase: fadA1, fadA2, fadA.

Modules complete in this genome
  Formaldehyde assimilation, ribulose monophosphate pathway (M00345)
  Pentose phosphate pathway, non-oxidative phase, fructose-6P => ribose-5P (M00007)
  Assimilatory sulfate reduction, sulfate => H2S (M00176)
  Homoprotocatechuate degradation, homoprotocatechuate => 2-oxohept-3-enedioate (M00533)
  Assimilatory nitrate reduction, nitrate => ammonia (M00531)
  Phosphate acetyltransferase-acetate kinase pathway, acetyl-CoA => acetate (M00579)
